Fatty acid metabolism - Modestobacter sp. L9-4
KEGG pathway mom01212
Organism: Modestobacter sp. L9-4 (Prokaryotes > Bacteria > Actinomycetota > Modestobacter)
Derived from the reference map by orthology, which does not show that the pathway is active here.
Only part of this genome's gene assignments is listed here.
Class: Pathway map

Reactions:
- Acetyl-[acyl-carrier protein] + Malonyl-[acyl-carrier protein] => Acetoacetyl-[acp]. Acetyl-[acyl-carrier protein] + Malonyl-[acyl-carrier protein] <=> Acetoacetyl-[acp] + CO2 + Acyl-carrier protein (R04355, EC 2.3.1.179). Catalysed by 3-oxoacyl-[acyl-carrier-protein] synthase II: KUM42_17660.
- Acetoacetyl-[acp] => (3R)-3-Hydroxybutanoyl-[acyl-carrier protein]. (3R)-3-Hydroxybutanoyl-[acyl-carrier protein] + NADP+ <=> Acetoacetyl-[acp] + NADPH + H+ (R04533, EC 1.1.1.100). Catalysed by 3-oxoacyl-[acyl-carrier protein] reductase: KUM42_18735.
- Butyryl-[acp] + Malonyl-[acyl-carrier protein] => 3-Oxohexanoyl-[acp]. Butyryl-[acp] + Malonyl-[acyl-carrier protein] <=> 3-Oxohexanoyl-[acp] + CO2 + Acyl-carrier protein (R04952, EC 2.3.1.179). Catalysed by 3-oxoacyl-[acyl-carrier-protein] synthase II: KUM42_17660.
- 3-Oxohexanoyl-[acp] => (3R)-3-Hydroxyhexanoyl-[acyl-carrier protein]. (3R)-3-Hydroxyhexanoyl-[acyl-carrier protein] + NADP+ <=> 3-Oxohexanoyl-[acp] + NADPH + H+ (R04953, EC 1.1.1.100). Catalysed by 3-oxoacyl-[acyl-carrier protein] reductase: KUM42_18735.
- Hexanoyl-[acp] + Malonyl-[acyl-carrier protein] => 3-Oxooctanoyl-[acp]. Hexanoyl-[acp] + Malonyl-[acyl-carrier protein] <=> 3-Oxooctanoyl-[acp] + CO2 + Acyl-carrier protein (R04957, EC 2.3.1.179). Catalysed by 3-oxoacyl-[acyl-carrier-protein] synthase II: KUM42_17660.
- 3-Oxooctanoyl-[acp] => (3R)-3-Hydroxyoctanoyl-[acyl-carrier protein]. (3R)-3-Hydroxyoctanoyl-[acyl-carrier protein] + NADP+ <=> 3-Oxooctanoyl-[acp] + NADPH + H+ (R04536, EC 1.1.1.100). Catalysed by 3-oxoacyl-[acyl-carrier protein] reductase: KUM42_18735.
- Octanoyl-[acp] + Malonyl-[acyl-carrier protein] => 3-Oxodecanoyl-[acp]. Octanoyl-[acp] + Malonyl-[acyl-carrier protein] <=> 3-Oxodecanoyl-[acp] + CO2 + Acyl-carrier protein (R04960, EC 2.3.1.179). Catalysed by 3-oxoacyl-[acyl-carrier-protein] synthase II: KUM42_17660.
- 3-Oxodecanoyl-[acp] => (3R)-3-Hydroxydecanoyl-[acyl-carrier protein]. (3R)-3-Hydroxydecanoyl-[acyl-carrier protein] + NADP+ <=> 3-Oxodecanoyl-[acp] + NADPH (R04534, EC 1.1.1.100). Catalysed by 3-oxoacyl-[acyl-carrier protein] reductase: KUM42_18735.
- Decanoyl-[acp] + Malonyl-[acyl-carrier protein] => 3-Oxododecanoyl-[acp]. Decanoyl-[acp] + Malonyl-[acyl-carrier protein] <=> 3-Oxododecanoyl-[acp] + CO2 + Acyl-carrier protein (R04963, EC 2.3.1.179). Catalysed by 3-oxoacyl-[acyl-carrier-protein] synthase II: KUM42_17660.
- 3-Oxododecanoyl-[acp] => (3R)-3-Hydroxydodecanoyl-[acyl-carrier protein]. (3R)-3-Hydroxydodecanoyl-[acyl-carrier protein] + NADP+ <=> 3-Oxododecanoyl-[acp] + NADPH + H+ (R04964, EC 1.1.1.100). Catalysed by 3-oxoacyl-[acyl-carrier protein] reductase: KUM42_18735.
- Dodecanoyl-[acyl-carrier protein] + Malonyl-[acyl-carrier protein] => 3-Oxotetradecanoyl-[acp]. Dodecanoyl-[acyl-carrier protein] + Malonyl-[acyl-carrier protein] <=> 3-Oxotetradecanoyl-[acp] + CO2 + Acyl-carrier protein (R04726, EC 2.3.1.179). Catalysed by 3-oxoacyl-[acyl-carrier-protein] synthase II: KUM42_17660.
- 3-Oxotetradecanoyl-[acp] => (3R)-3-Hydroxytetradecanoyl-[acyl-carrier protein]. (3R)-3-Hydroxytetradecanoyl-[acyl-carrier protein] + NADP+ <=> 3-Oxotetradecanoyl-[acp] + NADPH + H+ (R04566, EC 1.1.1.100). Catalysed by 3-oxoacyl-[acyl-carrier protein] reductase: KUM42_18735.
- Tetradecanoyl-[acp] + Malonyl-[acyl-carrier protein] => 3-Oxohexadecanoyl-[acp]. Tetradecanoyl-[acp] + Malonyl-[acyl-carrier protein] <=> 3-Oxohexadecanoyl-[acp] + CO2 + Acyl-carrier protein (R04968, EC 2.3.1.179). Catalysed by 3-oxoacyl-[acyl-carrier-protein] synthase II: KUM42_17660.
- 3-Oxohexadecanoyl-[acp] => (3R)-3-Hydroxypalmitoyl-[acyl-carrier protein]. (3R)-3-Hydroxypalmitoyl-[acyl-carrier protein] + NADP+ <=> 3-Oxohexadecanoyl-[acp] + NADPH + H+ (R04543, EC 1.1.1.100). Catalysed by 3-oxoacyl-[acyl-carrier protein] reductase: KUM42_18735.
- Palmitoyl-CoA => trans-Hexadec-2-enoyl-CoA. Palmitoyl-CoA + FAD <=> trans-Hexadec-2-enoyl-CoA + FADH2 (R01279, EC 1.3.3.6). Catalysed by acyl-CoA oxidase: KUM42_11820.
- Tetradecanoyl-CoA => trans-Tetradec-2-enoyl-CoA. Tetradecanoyl-CoA + FAD <=> trans-Tetradec-2-enoyl-CoA + FADH2 (R03990, EC 1.3.3.6). Catalysed by acyl-CoA oxidase: KUM42_11820.
- Lauroyl-CoA => 2-trans-Dodecenoyl-CoA. Lauroyl-CoA + FAD <=> 2-trans-Dodecenoyl-CoA + FADH2 (R03857, EC 1.3.3.6). Catalysed by acyl-CoA oxidase: KUM42_11820.
- Decanoyl-CoA => trans-Dec-2-enoyl-CoA. Decanoyl-CoA + FAD <=> trans-Dec-2-enoyl-CoA + FADH2 (R04754, EC 1.3.3.6). Catalysed by acyl-CoA oxidase: KUM42_11820.
- Octanoyl-CoA => trans-Oct-2-enoyl-CoA. Octanoyl-CoA + FAD <=> trans-Oct-2-enoyl-CoA + FADH2 (R03777, EC 1.3.3.6). Catalysed by acyl-CoA oxidase: KUM42_11820.
- Hexanoyl-CoA => trans-Hex-2-enoyl-CoA. Hexanoyl-CoA + FAD <=> trans-Hex-2-enoyl-CoA + FADH2 (R04751, EC 1.3.3.6). Catalysed by acyl-CoA oxidase: KUM42_11820.
- Butanoyl-CoA <=> Crotonoyl-CoA. Butanoyl-CoA + FAD <=> FADH2 + Crotonoyl-CoA (R01175, EC 1.3.3.6). Catalysed by acyl-CoA oxidase: KUM42_11820.
- (6Z,9Z,12Z,15Z,18Z,21Z)-Tetracosahexaenoyl-CoA => (2E,6Z,9Z,12Z,15Z,18Z,21Z)-Tetracosaheptaenoyl-CoA. (6Z,9Z,12Z,15Z,18Z,21Z)-Tetracosahexaenoyl-CoA + Oxygen <=> (2E,6Z,9Z,12Z,15Z,18Z,21Z)-Tetracosaheptaenoyl-CoA + Hydrogen peroxide (R07934, EC 1.3.3.6). Catalysed by acyl-CoA oxidase: KUM42_11820.
- (6Z,9Z,12Z,15Z,18Z)-Tetracosapentaenoyl-CoA => (2E,6Z,9Z,12Z,15Z,18Z)-Tetracosahexaenoyl-CoA. (6Z,9Z,12Z,15Z,18Z)-Tetracosapentaenoyl-CoA + Oxygen <=> (2E,6Z,9Z,12Z,15Z,18Z)-Tetracosahexaenoyl-CoA + Hydrogen peroxide (R07950, EC 1.3.3.6). Catalysed by acyl-CoA oxidase: KUM42_11820.
- Acetyl-CoA => Malonyl-CoA. ATP + Acetyl-CoA + HCO3- <=> ADP + Orthophosphate + Malonyl-CoA (R00742, EC 6.4.1.2). Catalysed by acetyl-CoA carboxylase biotin carboxyl carrier protein: KUM42_05860.
- Hexadecanoyl-[acp] => 3-Oxostearoyl-[acp]. Hexadecanoyl-[acp] + Malonyl-[acyl-carrier protein] <=> 3-Oxostearoyl-[acp] + Acyl-carrier protein + CO2 (R07762, EC 2.3.1.179). Catalysed by 3-oxoacyl-[acyl-carrier-protein] synthase II: KUM42_17660.
- 3-Oxostearoyl-[acp] => (3R)-3-Hydroxyoctadecanoyl-[acyl-carrier protein]. 3-Oxostearoyl-[acp] + NADPH + H+ <=> (3R)-3-Hydroxyoctadecanoyl-[acyl-carrier protein] + NADP+ (R07763, EC 1.1.1.100). Catalysed by 3-oxoacyl-[acyl-carrier protein] reductase: KUM42_18735.
